One subsystem of AGORA2 Salmonella enterica subsp enterica serovar Choleraesuis str, a genome-scale metabolic model of Salmonella enterica subsp enterica serovar Choleraesuis str, version 2.01: 23 reactions and 18 genes.

1. oxidoreductase, EC 1.14.13.-
   2-Octaprenyl-3-methyl-6-methoxy-1,4-benzoquinone + NADPH + O2 → H2O + NADP+ + 2-Octaprenyl-3-methyl-5-hydroxy-6-methoxy-1,4-benzoquinone  (cytosol)
   Genes: 321314.9.1014_16.peg
   MetaNetX MNXR60025

2. 3-demethylubiquinone-9 3-o-methyltransferase, EC 2.1.1.64
   S-Adenosyl-L-methionine + 2-Octaprenyl-3-methyl-5-hydroxy-6-methoxy-1,4-benzoquinone ⇌ S-Adenosyl-L-homocysteine + Ubiquinone-8  (cytosol)
   Genes: 321314.9.2741_11.peg or 321314.9.2741_11.peg or 321314.9.4991_11.peg or 321314.9.4991_11.peg
   MetaNetX MNXR85363

3. S-adenosylmethione:2-demthylmenaquinone methyltransferase (menaquinone 8)
   2-Demethylmenaquinone 8 + S-Adenosyl-L-methionine ⇌ S-Adenosyl-L-homocysteine + H+ + Menaquinone 8  (cytosol)
   Genes: 321314.9.4465.peg
   MetaNetX MNXR68360

4. S-adenosylmethione:2-demthylmenaquinole methyltransferase (menaquinone 8), EC 2.1.1.163
   2-Demethylmenaquinol 8 + S-Adenosyl-L-methionine → S-Adenosyl-L-homocysteine + H+ + Menaquinol 8  (cytosol)
   MetaNetX MNXR710

5. Chorismate pyruvate lyase, EC 4.1.3.40
   chorismate → 4-hydroxybenzoate + Pyruvate  (cytosol)
   Genes: 321314.9.4734_1.peg
   MetaNetX MNXR1161

6. Hydroxybenzoate octaprenyltransferase, EC 2.5.1.39
   4-hydroxybenzoate + all-trans-Octaprenyl diphosphate → 3-Octaprenyl-4-hydroxybenzoate + Diphosphate  (cytosol)
   Genes: 321314.9.4735_4.peg
   MetaNetX MNXR55621

7. Octaprenyl-hydroxybenzoate decarboxylase, EC 4.1.1.-
   3-Octaprenyl-4-hydroxybenzoate + H+ → 2-Octaprenylphenol + CO2  (cytosol)
   Genes: 321314.9.4473_6.peg
   MetaNetX MNXR3978

8. 2-Octaprenylphenol hydroxylase (anaerobic)
   2-Octaprenylphenol + 2 ATP + 3 H2O + NAD+ → 2-Octaprenyl-6-hydroxyphenol + 2 ADP + 3 H+ + NADH + 2 phosphate  (cytosol)
   MetaNetX MNXR3981

9. 2-octaprenyl-6-hydroxyphenol methylase, EC 2.1.1.222, 2.1.1.64
   2-Octaprenyl-6-hydroxyphenol + S-Adenosyl-L-methionine → 2-Octaprenyl-6-methoxyphenol + S-Adenosyl-L-homocysteine + H+  (cytosol)
   Genes: 321314.9.2741_11.peg or 321314.9.2741_11.peg or 321314.9.4991_11.peg or 321314.9.4991_11.peg
   MetaNetX MNXR3953

10. 2-octaprenyl-6-methoxyphenol hydroxylase, EC 1.14.13.-
   2-Octaprenyl-6-methoxyphenol + O2 → 2-Octaprenyl-6-methoxy-1,4-benzoquinone + H2O  (cytosol)
   Genes: 321314.9.3524.peg
   MetaNetX MNXR80794

11. 2-octaprenyl-6-methoxyphenol hydroxylase (anaerobic), EC 1.14.13.-
   2-Octaprenyl-6-methoxyphenol + 2 ATP + 3 H2O + NAD+ → 2-Octaprenyl-6-methoxy-1,4-benzoquinol + 2 ADP + 3 H+ + NADH + 2 phosphate  (cytosol)

12. 2-Octaprenyl-6-methoxy-benzoquinol methylase, EC 2.1.1.201
   2-Octaprenyl-6-methoxy-1,4-benzoquinol + S-Adenosyl-L-methionine → 2-Octaprenyl-3-methyl-6-methoxy- 1,4-benzoquinol + S-Adenosyl-L-homocysteine + H+  (cytosol)
   MetaNetX MNXR69584

13. 2-Octaprenyl-3-methyl-6-methoxy-1,4-benzoquinol hydroxylase (anaerobic), EC 1.14.13.-
   2-Octaprenyl-3-methyl-6-methoxy- 1,4-benzoquinol + 2 ATP + 3 H2O + NAD+ → 2-Octaprenyl-3-methyl-5-hydroxy-6-methoxy-1,4-benzoquinol + 2 ADP + 3 H+ + NADH + 2 phosphate  (cytosol)
   MetaNetX MNXR69587

14. 3-Dimethylubiquinonol 3-methyltransferase, EC 2.1.1.64
   2-Octaprenyl-3-methyl-5-hydroxy-6-methoxy-1,4-benzoquinol + S-Adenosyl-L-methionine → S-Adenosyl-L-homocysteine + H+ + Ubiquinol-8  (cytosol)
   MetaNetX MNXR1632

15. isochorismate synthase, EC 5.4.99.6
   chorismate ⇌ Isochorismate  (cytosol)
   Genes: 321314.9.2778.peg
   MetaNetX MNXR3070

16. 2-succinyl-5-enolpyruvyl-6-hydroxy-3-cyclohexene-1-carboxylic-acid synthase, EC 2.2.1.9
   2-Oxoglutarate + H+ + Isochorismate → 2-Succinyl-5-enolpyruvyl-6-hydroxy-3-cyclohexene-1-carboxylate + CO2  (cytosol)
   Genes: 321314.9.2777.peg
   MetaNetX MNXR57284

17. 2-succinyl-6-hydroxy-2,4-cyclohexadiene-1-carboxylate synthase, EC 4.2.99.20
   2-Succinyl-5-enolpyruvyl-6-hydroxy-3-cyclohexene-1-carboxylate → 2-Succinyl-6-hydroxy-2,4-cyclohexadiene-1-carboxylate + Pyruvate  (cytosol)
   Genes: 321314.9.2776.peg
   MetaNetX MNXR57288

18. O-succinylbenzoate-CoA synthase, EC 4.2.1.-
   2-Succinyl-6-hydroxy-2,4-cyclohexadiene-1-carboxylate → H2O + o-Succinylbenzoate  (cytosol)
   Genes: 321314.9.2774.peg
   MetaNetX MNXR4945

19. o-succinylbenzoate-CoA ligase, EC 6.2.1.26
   ATP + CoA + o-Succinylbenzoate → AMP + Diphosphate + O-Succinylbenzoyl-CoA  (cytosol)
   Genes: 321314.9.2773.peg
   MetaNetX MNXR4944

20. 1,4-dihydroxy-2-naphthoyl-CoA synthase
   H+ + O-Succinylbenzoyl-CoA → 1,4-Dihydroxy-2-naphthoyl-CoA + H2O  (cytosol)
   Genes: SEEC0708_RS07705 or SEEC0708_RS03635

21. 1,4-dihydroxy-2-naphthoyl-CoA hydrolase
   1,4-Dihydroxy-2-naphthoyl-CoA + H2O → CoA + 1,4-Dihydroxy-2-naphthoate + H+  (cytosol)
   Genes: 321314.9.1758.peg

22. 1,4-dihydroxy-2-naphthoate octaprenyltransferase
   1,4-Dihydroxy-2-naphthoate + all-trans-Octaprenyl diphosphate → 2-Demethylmenaquinone 8 + CO2 + H+ + Diphosphate  (cytosol)
   Genes: 321314.9.4588.peg

23. naphthoate synthase, EC 4.1.3.36
   O-Succinylbenzoyl-CoA → CoA + 1,4-Dihydroxy-2-naphthoate  (cytosol)
   Genes: 321314.9.2775.peg
   MetaNetX MNXR3857

Subsystem: Ubiquinone and other terpenoid-quinone biosynthesis